UTI89 (AuReMe/MeneVal): guanosine nucleotides degradation III
Organism: an organism or community that the file does not name
4 reactions and 14 genes.

reaction | equation | compartment | EC | gene rule | PMID
RXN-7609: UDP-sugar hydrolase (5'-nucleotidase) | GMP + H2O => phosphate + guanosine | cytosol | - | (UTI89_C2573) or (UTI89_C5083) or (UTI89_C0508) or (UTI89_C4530 and UTI89_C4527 and UTI89_C4528) or (UTI89_C3115) or (UTI89_C0669) | -
RXN0-5199: purine nucleoside phosphorylase | phosphate + guanosine <=> guanine + α-D-ribose-1-phosphate | cytosol | - | UTI89_C5155 | -
GUANINE-DEAMINASE-RXN: guanine deaminase | H+ + H2O + guanine => ammonium + xanthine | cytosol | - | UTI89_C3268 | -
RXN0-901: xanthine dehydrogenase iron-sulfur binding subunit | xanthine + H2O + NAD+ <=> urate + NADH + H+ | cytosol | - | (UTI89_C3251) or (UTI89_C3253) or (UTI89_C3252) or (UTI89_C3260) | -

Genes: UTI89_C3268, UTI89_C2573, UTI89_C5083, UTI89_C0508, UTI89_C4530, UTI89_C4527, UTI89_C4528, UTI89_C3115, UTI89_C0669, UTI89_C5155, UTI89_C3251, UTI89_C3253, UTI89_C3252, UTI89_C3260